De Novo Triacylglycerol Biosynthesis TG(8:0/19:0/i-13:0) (SMP0102877, PW103917)

Organism: Mus musculus
Category: Metabolite Pathway / Metabolic
Propagated by homology from SMP0037293

Summary
A triglyceride (TG, triacylglycerol, TAG, or triacylglyceride) is an ester derived from glycerol and three fatty acids. Triglycerides are the main constituents of body fat in humans and other animals, as well as vegetable fat. They are also present in the blood to enable the bidirectional transference of adipose fat and blood glucose from the liver, and are a major component of human skin oils (Wikipedia). De novo biosynthesis of triglycerides is also known as the phosphatidic acid pathway, and it is mainly associated with the liver and adipose tissue. All membrane-localized enzymes are coloured dark green in the image. First, dihydroxyacetone phosphate (or glycerone phosphate) from glycolysis is used by the cytosolic enzyme glycerol-3-phosphate dehydrogenase [NAD(+)] to synthesize sn-glycerol 3-phosphate. Second, the mitochondrial outer membrane enzyme glycerol-3-phosphate acyltransferase esterifies an acyl-group to the sn-1 position of sn-glycerol 3-phosphate to form 1-acyl-sn-glycerol 3-phosphate (lysophosphatidic acid or LPA). The next three steps are localized to the endoplasmic reticulum membrane. The enzyme 1-acyl-sn-glycerol-3-phosphate acyltransferase converts LPA into phosphatidic acid (1,2-diacyl-sn-glycerol 3-phosphate) by esterifying an acyl-group to the sn-2 position of the glycerol backbone. Next, magnesium-dependent phosphatidate phosphatase catalyzes the conversion of phosphatidic acid into diacylglycerol. Last, the enzyme diacylglycerol O-acyltransferase synthesizes triacylglycerol from diacylglycerol and a fatty acyl-CoA.

Reactions and transport
1. NADH + Dihydroxyacetone phosphate + Hydrogen Ion => NAD + Glycerol 3-phosphate; catalysed by Glycerol-3-phosphate dehydrogenase [NAD(+)], cytoplasmic (Gpd1)
2. Octanoyl-CoA + Glycerol 3-phosphate => Coenzyme A + LPA(8:0/0:0); catalysed by Glycerol-3-phosphate acyltransferase 1, mitochondrial (Gpam)
3. Transport: LPA(8:0/0:0) [Mitochondrial Outer Membrane] => LPA(8:0/0:0) [Endoplasmic Reticulum Membrane]
4. LPA(8:0/0:0) + Nonadecanoyl-CoA => Coenzyme A + PA(8:0/19:0); catalysed by 1-acyl-sn-glycerol-3-phosphate acyltransferase beta (Agpat2)
5. Water + PA(8:0/19:0) => DG(8:0/19:0/0:0) + Phosphate; catalysed by Phosphatidate phosphatase LPIN1 (Lpin1)
6. Isotridecanoyl-CoA + DG(8:0/19:0/0:0) => Coenzyme A + TG(8:0/19:0/i-13:0); catalysed by Diacylglycerol O-acyltransferase 1 (Dgat1)

Linked pathways
Glycolysis via Dihydroxyacetone phosphate

Proteins
Diacylglycerol O-acyltransferase 1 (Dgat1, Q9Z2A7); Glycerol-3-phosphate acyltransferase 1, mitochondrial (Gpam, Q61586); Phosphatidate phosphatase LPIN1 (Lpin1, Q91ZP3); 1-acyl-sn-glycerol-3-phosphate acyltransferase beta (Agpat2, Q8K3K7); Glycerol-3-phosphate dehydrogenase [NAD(+)], cytoplasmic (Gpd1, P13707)

Metabolites
Coenzyme A; DG(8:0/19:0/0:0); Dihydroxyacetone phosphate; Glycerol 3-phosphate; Hydrogen Ion; Isotridecanoyl-CoA; LPA(8:0/0:0); NAD; NADH; Nonadecanoyl-CoA; Octanoyl-CoA; PA(8:0/19:0); Phosphate; TG(8:0/19:0/i-13:0); Water

References
PMID 8944226, PMID 3027100, PMID 3755721, PMID 3015943, PMID 11792863, PMID 11138012, PMID 16141072